Pentose phosphate pathway in Brochothrix thermosphacta DSM 20171 FSL F6 1036
Subsystem of EMBL GEMs Brochothrix thermosphacta DSM 20171 FSL F6 1036, a genome-scale metabolic model of Brochothrix thermosphacta DSM 20171 FSL F6 1036. It holds 9 reactions and 10 genes.
The model file names no subsystems; reactions are grouped by the subsystem or pathway that their identifiers have in BiGG, VMH, KEGG or MetaCyc, so a group may be only a fragment of its pathway.

- D-Glucose 6-phosphate + NADP+ <=> 6-phospho-D-glucono-1,5-lactone + H+ + NADPH in the cytosol. Glucose 6-phosphate dehydrogenase (EC 1.1.1.49), encoded by WP_029092495.1.
- 6-phospho-D-glucono-1,5-lactone + H2O => 6-Phospho-D-gluconate + H+ in the cytosol. 6-phosphogluconolactonase (EC 3.1.1.31), encoded by WP_029091360.1.
- 6-Phospho-D-gluconate + NADP+ => CO2 + NADPH + D-Ribulose 5-phosphate in the cytosol. Phosphogluconate dehydrogenase (EC 1.1.1.44), encoded by WP_029091152.1.
- D-Ribulose 5-phosphate <=> D-Xylulose 5-phosphate in the cytosol. Ribulose 5-phosphate 3-epimerase (EC 5.1.3.1), encoded by rpe [WP_029092418_1].
- Alpha-D-Ribose 5-phosphate + D-Xylulose 5-phosphate <=> Glyceraldehyde 3-phosphate + Sedoheptulose 7-phosphate in the cytosol. Transketolase (EC 2.2.1.1), encoded by WP_029091805.1 or (WP_029092550.1 and WP_029092551.1).
- Glyceraldehyde 3-phosphate + Sedoheptulose 7-phosphate <=> D-Erythrose 4-phosphate + D-Fructose 6-phosphate in the cytosol. Transaldolase (EC 2.2.1.2), encoded by BFC19_RS00750 [WP_029090952_1].
- D-Erythrose 4-phosphate + D-Xylulose 5-phosphate <=> D-Fructose 6-phosphate + Glyceraldehyde 3-phosphate in the cytosol. Transketolase (EC 2.2.1.1), encoded by WP_029091805.1 or (WP_029092550.1 and WP_029092551.1).
- Alpha-D-Ribose 5-phosphate <=> D-Ribulose 5-phosphate in the cytosol. Ribose-5-phosphate isomerase (EC 5.3.1.6), encoded by rpiA [WP_036027440_1].
- D-Glucose 6-phosphate <=> Beta D glucose 6 phosphate in the cytosol. Glucose 6 phosphate isomerase (EC 5.3.1.9), encoded by BFC19_RS05435 [WP_029091927_1].

Genes: WP_029092495.1, BFC19_RS05435, WP_029091152.1, WP_029091360.1, rpe, rpiA, BFC19_RS00750, WP_029091805.1, WP_029092550.1, WP_029092551.1